AGORA2 Helicobacter pylori Hp P 4c: Nucleotide interconversion
Organism: Helicobacter pylori Hp P 4c
52 reactions and 28 genes.
Reactions are grouped by the subsystem they have in other AGORA2 strains.

1. 2,3-Cyclic UMP 3-nucleotidohydrolase, EC 3.1.4.16
   2,3-cyclic UMP(1-) + Water => 3-UMP(2-) + proton  (cytoplasm)
   Genes: AYS34_RS01615 or WP_000733540.1
   MetaNetX MNXR34

2. 2,3-Cyclic CMP 3-nucleotidohydrolase, EC 3.1.4.16
   2,3-Cyclic CMP + Water => 3-cmp + proton  (cytoplasm)
   Genes: AYS34_RS01615 or WP_000733540.1
   MetaNetX MNXR35

3. 2,3-Cyclic AMP 3-nucleotidohydrolase, EC 3.1.4.16
   2,3-Cyclic AMP + Water => 3-AMP(2-) + proton  (cytoplasm)
   Genes: AYS34_RS01615 or WP_000733540.1
   MetaNetX MNXR36

4. 2,3-Cyclic GMP 3-nucleotidohydrolase, EC 3.1.4.16
   2,3-Cyclic GMP + Water => 3-GMP + proton  (cytoplasm)
   Genes: WP_000733540.1 or AYS34_RS01615
   MetaNetX MNXR37

5. Adenylate Kinase, EC 2.7.4.3
   AMP + ATP <=> 2 ADP  (cytoplasm)
   Genes: 992102.3.839_17.peg
   Rhea 12976; KEGG R00127; MetaNetX MNXR95450

6. adenylate kinase (Inorganic triphosphate), EC 2.7.4.3
   AMP + triphosphate(5-) <=> ADP + Diphosphate  (cytoplasm)
   Genes: AYS34_RS04035 or WP_000811254.1
   MetaNetX MNXR480

7. Adentylate Kinase (GTP), EC 2.7.4.10, 2.7.4.4
   AMP + GTP <=> ADP + GDP  (cytoplasm)
   Genes: 992102.3.839_17.peg
   MetaNetX MNXR95452

8. Adenosine Kinase, EC 2.7.1.20, 2.7.1.74
   Adenosine + ATP => ADP + AMP + proton  (cytoplasm)
   Genes: WP_000601313.1 or AYS34_RS05790
   Rhea 20827; KEGG R00185; MetaNetX MNXR95456

9. 3, 5-Bisphosphate Nucleotidase, EC 3.1.3.7, 3.1.3.97
   Water + adenosine 3,5-bismonophosphate(4-) => AMP + hydrogenphosphate  (cytoplasm)
   Rhea 10043; KEGG R00188; MetaNetX MNXR96321

10. Cytidylate Kinase (CMP), EC 2.7.4.14, 2.7.4.25
   ATP + CMP <=> ADP + CDP  (cytoplasm)
   Rhea 11603; KEGG R00512; MetaNetX MNXR97047

11. adenylate kinase (CTP)
   AMP + CTP <=> ADP + CDP  (cytoplasm)
   Genes: 992102.3.839_17.peg

12. Nucleoside-Diphosphate Kinase (ATP:CDP), EC 2.7.4.6
   ATP + CDP <=> ADP + CTP  (cytoplasm)
   Genes: AYS34_RS02065 or WP_000813744.1
   Rhea 25240; KEGG R00570; MetaNetX MNXR101936

13. dCTP deaminase, EC 3.5.4.13
   CTP + Water + proton => Ammonium + UTP  (cytoplasm)
   Genes: AYS34_RS05250 or WP_000523107.1
   MetaNetX MNXR82167

14. CTP Synthase (NH3), EC 6.3.4.2
   ATP + Ammonium + UTP => ADP + CTP + 2 proton + hydrogenphosphate  (cytoplasm)
   Genes: AYS34_RS02810
   Rhea 16600; KEGG R00571; MetaNetX MNXR96944

15. Nucleoside-Diphosphate Kinase (ATP:UDP), EC 2.7.4.6
   ATP + UDP <=> ADP + UTP  (cytoplasm)
   Genes: 992102.3.432_16.peg
   Rhea 25101; KEGG R00156; MetaNetX MNXR101935

16. Uridine triphosphate:AMP phosphotransferase, EC 2.7.4.10
   AMP + UTP <=> ADP + UDP  (cytoplasm)
   Genes: 992102.3.839_17.peg
   MetaNetX MNXR73615

17. Ribonucleoside-Diphosphate Reductase (CDP), EC 1.17.4.1
   CDP + Reduced thioredoxin => dCDP + Water + Oxidized thioredoxin  (cytoplasm)
   Genes: AYS34_RS05210 or AYS34_RS04355
   KEGG R02024; MetaNetX MNXR104064

18. adenylate kinase (dCTP)
   AMP + dCTP <=> ADP + dCDP  (cytoplasm)
   Genes: 992102.3.839_17.peg

19. Nucleoside-Diphosphate Kinase (ATP:dCDP), EC 2.7.4.6
   ATP + dCDP <=> ADP + dCTP  (cytoplasm)
   Genes: AYS34_RS02065 or WP_000813744.1
   Rhea 27681; KEGG R02326; MetaNetX MNXR101939

20. dCTP deaminase, EC 3.5.4.13
   dCTP + Water + proton => dUTP + Ammonium  (cytoplasm)
   Genes: AYS34_RS05250 or WP_000523107.1
   Rhea 22683; KEGG R02325; MetaNetX MNXR97201

21. adenylate kinase (dUTP)
   AMP + dUTP <=> ADP + dUDP  (cytoplasm)
   Genes: 992102.3.839_17.peg

22. Nucleoside-Diphosphate Kinase (ATP:dUDP), EC 2.7.4.6
   ATP + dUDP <=> ADP + dUTP  (cytoplasm)
   Genes: AYS34_RS02065 or WP_000813744.1
   Rhea 28585; KEGG R02331; MetaNetX MNXR101938

23. ATP:dUMP Phosphotransferase, EC 3.2.1.18
   ATP + dUMP <=> ADP + dUDP  (cytoplasm)
   Genes: AYS34_RS02705 or WP_001058030.1 or WP_000289046.1
   MetaNetX MNXR70065

24. Deoxyguanylate Kinase (dGMP:ATP), EC 2.7.4.12, 2.7.4.13, 2.7.4.8
   ATP + dGMP <=> ADP + dGDP  (cytoplasm)
   Genes: WP_001058030.1 or AYS34_RS02705 or WP_001058030.1 or AYS34_RS02705
   Rhea 12700; KEGG R02090; MetaNetX MNXR97320

25. adenylate kinase (dGTP)
   AMP + dGTP <=> ADP + dGDP  (cytoplasm)
   Genes: 992102.3.839_17.peg

26. Nucleoside-Diphosphate Kinase (ATP:dGDP), EC 2.7.4.6
   ATP + dGDP <=> ADP + dGTP  (cytoplasm)
   Genes: AYS34_RS02065 or WP_000813744.1
   Rhea 27693; KEGG R01857; MetaNetX MNXR96118

27. Deoxyuridine Phosphorylase, EC 2.4.2.1, 2.4.2.2, 2.4.2.3, 2.4.2.4
   Deoxyuridine + hydrogenphosphate <=> 2-Deoxy-D-ribose 1-phosphate + uracil  (cytoplasm)
   Genes: AYS34_RS07015 or WP_000725442.1 or WP_000187731.1
   Rhea 22827; KEGG R02484; MetaNetX MNXR97818

28. Nucleoside-Diphosphate Kinase (ATP:GDP), EC 2.7.4.6
   ATP + GDP <=> ADP + GTP  (cytoplasm)
   Genes: AYS34_RS02065 or WP_000813744.1
   Rhea 27689; KEGG R00330; MetaNetX MNXR96119

29. Nucleoside-Diphosphate Kinase (ATP:DIDP), EC 2.7.4.6
   ATP + dIDP <=> ADP + dITP(4-)  (cytoplasm)
   Genes: WP_000813744.1
   Rhea 30942; KEGG R03530; MetaNetX MNXR101934

30. Nucleoside-Diphosphate Kinase (ATP:IDP), EC 2.7.4.6
   ATP + IDP(3-) <=> ADP + ITP(3-)  (cytoplasm)
   Genes: AYS34_RS02065 or WP_000813744.1
   Rhea 30350; KEGG R00722; MetaNetX MNXR101941

31. ATP:nucleoside-phosphate phosphotransferase
   ATP + Nucleoside phosphate <=> ADP + Nucleoside diphosphate  (cytoplasm)
   Genes: WP_001058030.1 or AYS34_RS02705

32. guanosine-3,5-bis(diphosphate) 3-diphosphatase, EC 3.1.7.2
   Water + Guanosine 3,5-bis(diphosphate) => GDP + Diphosphate  (cytoplasm)
   Genes: AYS34_RS04835
   MetaNetX MNXR69771

33. Purine-Nucleoside Phosphorylase (Adenosine), EC 2.4.2.1
   Adenosine + hydrogenphosphate <=> Adenine + alpha-D-Ribose 1-phosphate  (cytoplasm)
   Genes: AYS34_RS07015 or WP_000187731.1 or WP_000725442.1
   Rhea 27645; KEGG R01561; MetaNetX MNXR103343

34. Purine-Nucleoside Phosphorylase (Xanthosine), EC 2.4.2.-, 2.4.2.1
   hydrogenphosphate + xanthosine <=> alpha-D-Ribose 1-phosphate + Xanthine  (cytoplasm)
   Genes: AYS34_RS07015 or WP_000187731.1 or WP_000725442.1
   Rhea 27641; KEGG R02297; MetaNetX MNXR103349

35. Ribonucleoside-Diphosphate Reductase (ADP), EC 1.17.4.1
   ADP + Reduced thioredoxin => dADP + Water + Oxidized thioredoxin  (cytoplasm)
   Genes: AYS34_RS05210 or AYS34_RS04355
   KEGG R02017; MetaNetX MNXR104060

36. adenylate kinase (dATP)
   AMP + dATP <=> ADP + dADP  (cytoplasm)
   Genes: 992102.3.839_17.peg

37. guanylate kinase (GMPdATP), EC 2.7.4.8
   dATP + GMP <=> dADP + GDP  (cytoplasm)
   Genes: AYS34_RS02705 or WP_001058030.1
   MetaNetX MNXR69139

38. Nucleoside-Diphosphate Kinase (ATP:dADP), EC 2.7.4.6
   ATP + dADP <=> ADP + dATP  (cytoplasm)
   Genes: AYS34_RS02065 or WP_000813744.1
   Rhea 27677; KEGG R01137; MetaNetX MNXR101940

39. ATP:AMP Phosphotransferase Ec:2.7.4.11
   ATP + dAMP(2-) <=> ADP + dADP  (cytoplasm)
   Genes: WP_000811254.1 or AYS34_RS04035
   MetaNetX MNXR68634

40. Ribonucleoside-Diphosphate Reductase (GDP), EC 1.17.4.1
   GDP + Reduced thioredoxin => dGDP + Water + Oxidized thioredoxin  (cytoplasm)
   Genes: AYS34_RS05210 or AYS34_RS04355
   KEGG R02019; MetaNetX MNXR104062

41. Ribonucleoside-Diphosphate Reductase (UDP), EC 1.17.4.1
   Reduced thioredoxin + UDP => dUDP + Water + Oxidized thioredoxin  (cytoplasm)
   Genes: AYS34_RS05210 or AYS34_RS04355
   KEGG R02018; MetaNetX MNXR104066

42. Sulfate Adenylyltransferase, EC 2.7.7.4
   ATP + proton + sulfate => 5-adenylyl sulfate(2-) + Diphosphate  (cytoplasm)
   Genes: 992102.3.1186_11.peg
   KEGG R00529; MetaNetX MNXR104240

43. Thymidylate Synthase, EC 2.1.1.45
   dUMP + 5,10-Methylenetetrahydrofolate => 7,8-Dihydrofolate + dTMP  (cytoplasm)
   KEGG R02101; MetaNetX MNXR104889

44. DTMP Kinase, EC 2.7.4.12, 2.7.4.13, 2.7.4.9
   ATP + dTMP => ADP + dTDP  (cytoplasm)
   Genes: AYS34_RS00340 or WP_000289046.1
   Rhea 13520; KEGG R02094; MetaNetX MNXR97804

45. adenylate kinase (dTTP)
   AMP + dTTP <=> ADP + dTDP  (cytoplasm)
   Genes: 992102.3.839_17.peg

46. Nucleoside-Diphosphate Kinase (ATP:dTDP), EC 2.7.4.6
   ATP + dTDP <=> ADP + dTTP  (cytoplasm)
   Genes: AYS34_RS02065 or WP_000813744.1
   Rhea 27685; KEGG R02093; MetaNetX MNXR101937

47. UMP Kinase, EC 2.7.4.14, 2.7.4.22, 2.7.4.4
   ATP + UMP <=> ADP + UDP  (cytoplasm)
   Genes: AYS34_RS04035 or WP_000811254.1 or WP_001058030.1 or AYS34_RS02705
   KEGG R00158; MetaNetX MNXR105118

48. Adenylosuccinate Synthase, EC 6.3.4.4
   L-aspartate + GTP + IMP => N6-(1,2-Dicarboxyethyl)-AMP + GDP + 2 proton + hydrogenphosphate  (cytoplasm)
   Genes: 992102.3.493.peg
   Rhea 15756; KEGG R01135; MetaNetX MNXR95495

49. Guanylate Kinase (GMP:ATP), EC 2.7.4.8
   ATP + GMP <=> ADP + GDP  (cytoplasm)
   Genes: WP_001058030.1 or AYS34_RS02705 or AYS34_RS02705 or WP_001058030.1
   Rhea 20783; KEGG R00332; MetaNetX MNXR100144

50. GMP Reductase, EC 1.7.1.7
   GMP + 2 proton + Nicotinamide adenine dinucleotide phosphate - reduced => IMP + Nicotinamide adenine dinucleotide phosphate + Ammonium  (cytoplasm)
   Genes: 992102.3.1227.peg
   Rhea 17188; KEGG R01134; MetaNetX MNXR100382

51. IMP Dehydrogenase, EC 1.1.1.205
   Water + IMP + Nicotinamide adenine dinucleotide => proton + Nicotinamide adenine dinucleotide - reduced + Xanthosine 5-phosphate  (cytoplasm)
   Genes: 992102.3.1132_19.peg
   Rhea 11711; KEGG R01130; MetaNetX MNXR100830

52. GMP Synthase, EC 6.3.5.2
   ATP + L-glutamine + Water + Xanthosine 5-phosphate => AMP + L-glutamate + GMP + 2 proton + Diphosphate  (cytoplasm)
   Genes: 992102.3.1202_17.peg
   Rhea 11683; KEGG R01231; MetaNetX MNXR100384